Pathway: Mycolic acid biosynthesis - Gluconacetobacter diazotrophicus PA1 5 (JGI)
KEGG pathway gdj00074
Organism: Gluconacetobacter diazotrophicus PA1 5 (JGI) (Prokaryotes > Bacteria > Alphaproteobacteria > Gluconacetobacter)
Projected from a reference pathway through KEGG orthologs, so not all of it need apply to this organism.
Class: Metabolism > Lipid metabolism

Reactions:
  Malonyl-CoA + Acyl-carrier protein => Malonyl-[acyl-carrier protein]. Malonyl-CoA + Acyl-carrier protein <=> CoA + Malonyl-[acyl-carrier protein] (R01626, EC 2.3.1.39). Catalysed by [acyl-carrier-protein] S-malonyltransferase: Gdia_3405.
  Apo-[acyl-carrier protein] => Acyl-carrier protein. CoA + Apo-[acyl-carrier protein] <=> Adenosine 3',5'-bisphosphate + Acyl-carrier protein (R01625, EC 2.7.8.7). Catalysed by holo-[acyl-carrier protein] synthase: Gdia_0375.

Other genes on the map:
  Gdia_3407: acyl carrier protein [K02078]
  Gdia_3422: phosphopantetheine-binding [K02078]
